One subsystem of Saccharomyces cerevisiae S288c (tkn-tub/bioelectrodynamics), a genome-scale metabolic model of Saccharomyces cerevisiae S288C: 8 reactions.
The model file names no subsystems; reactions are grouped by the subsystem or pathway that their identifiers have in BiGG, VMH, KEGG or MetaCyc, so a group may be only a fragment of its pathway.

1. nicotinamide nucleotide adenylyltransferase mitochondrial
   ATP + H + NMN -> NAD+ + Diphosphate  (AUXOS)

2. nicotinamide nucleotide adenylyltransferase mitochondrial
   ATP + H + NMN -> NAD+ + Diphosphate  (PROTS)

3. nicotinate nucleotide adenylyltransferase mitochondrial
   ATP + H + Nicotinate D ribonucleotide -> Deamino NAD + Diphosphate  (AUXOS)

4. nicotinate nucleotide adenylyltransferase mitochondrial
   ATP + H + Nicotinate D ribonucleotide -> Deamino NAD + Diphosphate  (PROTS)

5. purine nucleoside phosphorylase
   Phosphate + N Ribosylnicotinamide <-> H + Nicotinamide + alpha D Ribose 1 phosphate  (AUXOS)

6. Nicotinamide N methyltransferase
   S Adenosyl L methionine + Nicotinamide -> 1 Methylnicotinamide + S Adenosyl L homocysteine  (AUXOS)

7. purine nucleoside phosphorylase
   Phosphate + N Ribosylnicotinamide <-> H + Nicotinamide + alpha D Ribose 1 phosphate  (PROTS)

8. Nicotinamide N methyltransferase
   S Adenosyl L methionine + Nicotinamide -> 1 Methylnicotinamide + S Adenosyl L homocysteine  (PROTS)

Subsystem: NAD Metabolism